Glycolysis / Gluconeogenesis in Pseudomonas putida KT2440
Subsystem of m9-EX_glc_e:7.44Context_Model (extrevaro/e-merlin), a genome-scale metabolic model of Pseudomonas putida KT2440. It holds 13 reactions and 20 genes.
The model file names no subsystems; reactions are grouped by the subsystem or pathway that their identifiers have in BiGG, VMH, KEGG or MetaCyc, so a group may be only a fragment of its pathway.

1. Enolase, EC 4.2.1.11
   D-Glycerate 2-phosphate <-> H2O + Phosphoenolpyruvate  (cytosol)
   Genes: PP_1612

2. Pyruvate kinase, EC 2.7.1.40
   ADP C10H12N5O10P2 + H+ + Phosphoenolpyruvate -> ATP C10H12N5O13P3 + Pyruvate  (cytosol)
   Genes: PP_1362 or PP_4301

3. Pyruvate dehydrogenase, EC 1.2.1, 1.2.1.51, 1.2.4.1
   Coenzyme A + Nicotinamide adenine dinucleotide + Pyruvate -> Acetyl-CoA + CO2 + Nicotinamide adenine dinucleotide - reduced  (cytosol)
   Genes: (PP_0338 and PP_0339 and PP_4187) or (PP_0338 and PP_0339 and PP_5366)

4. Phosphoenolpyruvate synthase, EC 2.7.9.2
   ATP C10H12N5O13P3 + H2O + Pyruvate -> AMP C10H12N5O7P + 2 H+ + Phosphoenolpyruvate + Phosphate  (cytosol)
   Genes: PP_2082

5. Fructose-bisphosphate aldolase, EC 4.1.2.13
   D-Fructose 1,6-bisphosphate <-> Dihydroxyacetone phosphate + Glyceraldehyde 3-phosphate  (cytosol)
   Genes: PP_4960

6. Triose-phosphate isomerase, EC 5.3.1.1
   Dihydroxyacetone phosphate <-> Glyceraldehyde 3-phosphate  (cytosol)
   Genes: PP_4715

7. Glyceraldehyde-3-phosphate dehydrogenase, EC 1.2.1.12, 1.2.1.59
   Glyceraldehyde 3-phosphate + Nicotinamide adenine dinucleotide + Phosphate <-> 3-Phospho-D-glyceroyl phosphate + H+ + Nicotinamide adenine dinucleotide - reduced  (cytosol)
   Genes: PP_1009 or PP_2149

8. Phosphoglycerate kinase, EC 2.7.2.3
   3-Phospho-D-glycerate + ATP C10H12N5O13P3 <-> 3-Phospho-D-glyceroyl phosphate + ADP C10H12N5O10P2  (cytosol)
   Genes: PP_4963

9. Glyceraldehyde-3-phosphate dehydrogenase (NAD(P)+) (phosphorylating), EC 1.2.1.13, 1.2.1.59
   3-Phospho-D-glyceroyl phosphate + H+ + Nicotinamide adenine dinucleotide phosphate - reduced <-> Glyceraldehyde 3-phosphate + Nicotinamide adenine dinucleotide phosphate + Phosphate  (cytosol)
   Genes: PP_0665 or PP_3443

10. Fructose-bisphosphatase, EC 3.1.3.11
   D-Fructose 1,6-bisphosphate + H2O -> D-Fructose 6-phosphate + Phosphate  (cytosol)
   Genes: PP_5040

11. Glucose-6-phosphate isomerase, EC 5.3.1.9
   D-Glucose 6-phosphate <-> D-Fructose 6-phosphate  (cytosol)
   Genes: PP_1808 or PP_4701

12. Hexokinase (D-glucose:ATP), EC 2.7.1.1, 2.7.1.2
   ATP C10H12N5O13P3 + D-Glucose -> ADP C10H12N5O10P2 + D-Glucose 6-phosphate + H+  (cytosol)
   Genes: PP_1011

13. Phosphoglycerate mutase, EC 5.4.2.1, 5.4.2.11, 5.4.2.12
   D-Glycerate 2-phosphate <-> 3-Phospho-D-glycerate  (cytosol)
   Genes: PP_5056

Genes: PP_1612, PP_4960, PP_5040, PP_1009, PP_2149, PP_1011, PP_0338, PP_0339, PP_4187, PP_5366, PP_1808, PP_4701, PP_4963, PP_5056, PP_2082, PP_1362, PP_4301, PP_4715, PP_0665, PP_3443